KBase model GCF_000177615.2: Pentose phosphate pathway
Organism: Candidatus Protofrankia datiscae
12 reactions and 12 genes.
The model file names no subsystems; reactions are grouped by the subsystem or pathway that their identifiers have in BiGG, VMH, KEGG or MetaCyc, so a group may be only a fragment of its pathway.

1. ATP:D-ribose 5-phosphotransferase, EC 2.7.1.15
   ATP + D-Ribose <-> ADP + H+ + ribose-5-phosphate  (cytosol)
   Genes: FSYMDG_RS00355
   KEGG R01051

2. D-ribose-5-phosphate aldose-ketose-isomerase, EC 5.3.1.6
   ribose-5-phosphate <-> D-Ribulose5-phosphate  (cytosol)
   Genes: FSYMDG_RS07330
   KEGG R01056

3. D-Ribulose-5-phosphate 3-epimerase, EC 5.1.3.1
   D-Ribulose5-phosphate <-> D-Xylulose5-phosphate  (cytosol)
   Genes: FSYMDG_RS16305
   KEGG R01529

4. D-Xylulose 5-phosphate D-glyceraldehyde-3-phosphate-lyase (adding phosphate; acetyl-phosphate-forming), EC 4.1.2.22, 4.1.2.9
   Phosphate + D-Xylulose5-phosphate -> H2O + Glyceraldehyde3-phosphate + Acetylphosphate  (cytosol)
   Genes: FSYMDG_RS17885
   KEGG R01621

5. sedoheptulose-7-phosphate:D-glyceraldehyde-3-phosphate glyceronetransferase, EC 2.2.1.2
   Glyceraldehyde3-phosphate + Sedoheptulose7-phosphate <-> D-fructose-6-phosphate + D-Erythrose4-phosphate  (cytosol)
   Genes: FSYMDG_RS08310
   KEGG R08575

6. 2-deoxy-D-ribose-5-phosphate acetaldehyde-lyase (D-glyceraldehyde-3-phosphate-forming), EC 4.1.2.4
   deoxyribose-5-phosphate <-> Acetaldehyde + Glyceraldehyde3-phosphate  (cytosol)
   Genes: FSYMDG_RS04930
   KEGG R01066

7. Sedoheptulose-7-phosphate:D-glyceraldehyde-3-phosphate glycolaldehyde transferase, EC 2.2.1.1
   Glyceraldehyde3-phosphate + Sedoheptulose7-phosphate <-> ribose-5-phosphate + D-Xylulose5-phosphate  (cytosol)
   Genes: FSYMDG_RS08000 and FSYMDG_RS11985
   KEGG R01641

8. ATP:D-ribose-5-phosphate diphosphotransferase, EC 2.7.6.1
   ATP + ribose-5-phosphate <-> AMP + H+ + PRPP  (cytosol)
   Genes: FSYMDG_RS03650
   KEGG R01049

9. Deoxyribokinase, EC 2.7.1.15
   ADP + H+ + deoxyribose-5-phosphate <-> ATP + Thyminose  (cytosol)
   Genes: FSYMDG_RS00355
   KEGG R02750

10. beta-D-Glucose-6-phosphate:NADP+ 1-oxoreductase, EC 1.1.1.49
   NADP + beta-D-Glucose 6-phosphate <-> NADPH + H+ + 6-phospho-D-glucono-1-5-lactone  (cytosol)
   Genes: FSYMDG_RS08305
   KEGG R02736

11. 6-Phospho-D-glucono-1,5-lactone lactonohydrolase, EC 3.1.1.31
   H2O + 6-phospho-D-glucono-1-5-lactone -> H+ + 6-Phospho-D-gluconate  (cytosol)
   Genes: FSYMDG_RS08295
   KEGG R02035

12. 6-Phospho-D-gluconate:NADP+ 2-oxidoreductase (decarboxylating), EC 1.1.1.351, 1.1.1.44
   NADP + 6-Phospho-D-gluconate -> NADPH + CO2 + D-Ribulose5-phosphate  (cytosol)
   Genes: FSYMDG_RS06470
   KEGG R01528

Genes: FSYMDG_RS07330, FSYMDG_RS00355, FSYMDG_RS16305, FSYMDG_RS08295, FSYMDG_RS08310, FSYMDG_RS04930, FSYMDG_RS03650, FSYMDG_RS06470, FSYMDG_RS17885, FSYMDG_RS08000, FSYMDG_RS11985, FSYMDG_RS08305